ROS detoxification in Homo sapiens
Subsystem of blankName (saracardoso/Metabolic_Models), a genome-scale metabolic model of Homo sapiens. It holds 10 reactions and 4 genes.

reaction | equation | compartment | EC | gene rule | PMID
MAR03960 | 2 H+ + 2 O2- => H2O2 + O2 | cytosol | 1.15.1.1 | SOD3 or SOD2 or SOD1 | 17603022, 6240978, 7876265
MAR03980 | 2 H2O2 => 2 H2O + O2 | cytosol | 1.11.1.6 | CAT | 12054464, 1657986
MAR03982 | 2 H2O2 => 2 H2O + O2 | mitochondria | 1.11.1.6 | CAT | 12054464, 1657986
MAR04767 | bilirubin + bilirubin-bisglucuronoside => 2 bilirubin-monoglucuronoside | endoplasmic reticulum | 2.4.1.95 | - | - Closed in the default model.
MAR06608 | hydroxide => hydroxyl radical | cytosol | - | - | - Closed in the default model.
MAR08409 | 2 H+ + 2 O2- => H2O2 + O2 | extracellular | 1.15.1.1 | SOD3 | -
MAR08410 | 2 H+ + 2 O2- => H2O2 + O2 | mitochondria | 1.15.1.1 | SOD2 | -
MAR08413 | 2 H+ + 2 O2- => H2O2 + O2 | nucleus | 1.15.1.1 | SOD1 | -
MAR08415 | 2 H+ + 2 O2- => H2O2 + O2 | peroxisome | 1.15.1.1 | SOD1 | -
Catalase | 2 H2O2 => 2 H2O + O2 | endoplasmic reticulum | - | - | -

Genes: SOD3, SOD2, SOD1, CAT